One subsystem of AUG15_reduced_model_CF_ZeLa_P2_Bio146 (LewisLabUCSD/iCHO3K), a genome-scale metabolic model of an organism or community that the file does not name: 73 reactions and 118 genes.

1. glycerol kinase, EC 2.7.1.30
   atp c10h12n5o13p3 + glycerol → H+ + adp c10h12n5o10p2 + glycerol 3-phosphate  (mitochondrion)
   Genes: Gk5

2. CDP-Diacylglycerol-Glycerol-3-Phosphate 3-Phosphatidyltransferase
   glycerol 3-phosphate + cytidine-5'-diphosphate-diacylglycerol → H+ + cmp c9h12n3o8p + phosphatidyl glycerol phosphate  (mitochondrion)
   Genes: Pgs1

3. glycerol-3-phosphate acyltransferase
   glycerol 3-phosphate + rtotalcoa → CoA + lysophosphatidic acid  (mitochondrion)
   Genes: Gpam or Gpat2

4. 1-acylglycerol-3-phosphate O-acyltransferase 1
   rtotal2coa + lysophosphatidic acid → CoA + phosphatidate(2-)  (mitochondrion)
   Genes: Agpat5 or Gpat2 or Agpat4 or Abhd5 or Mboat2 or Gpat3 or Agpat2 or Agpat1 or Agpat5 or Agpat3 or Lclat1

5. phosphatidate cytidylyltransferase
   H+ + ctp c9h12n3o14p3 + phosphatidate(2-) → diphosphate + cytidine-5'-diphosphate-diacylglycerol  (mitochondrion)
   Genes: Cds1 or Cds2

6. CDP-Diacylglycerol:Phosphatidylglycerol 3-Phosphatidyltransferase
   cytidine-5'-diphosphate-diacylglycerol + phosphatidylglycerol(1-) → H+ + cmp c9h12n3o8p + cardiolipin  (mitochondrion)
   Genes: Crls1

7. Formate Dehydrogenase
   2 H+ + 2 NADPH + palmitoyl-coa (n-c16:0coa) → CoA + 2 NADP+ + hexadecanol  (peroxisome)
   Genes: LOC100758702 or Far1

8. 1-Acyl-Glycerone-3-Phosphate:Long-Chain-Alcohol O-3-Phospho-2-Oxopropanyltransferase
   Dihydroxyacetone phosphate acyl ester + hexadecanol → hexadecanoate (n-c16:0) + o-alkylglycerone phosphate(2-)  (peroxisome)
   Genes: Agps

9. ATP:Glycerone Phosphotransferase
   atp c10h12n5o13p3 + dihydroxyacetone → H+ + adp c10h12n5o10p2 + dihydroxyacetone phosphate  (extracellular space)
   Genes: Tkfc

10. Phosphatidylserine decarboxylase
   H+ + phosphatidylserine → co2 + phosphatidylethanolamine  (mitochondrion)
   Genes: Pisd

11. phosphatidylethanolamine N-methyltransferase
   3 s-adenosyl-l-methionine + phosphatidylethanolamine → 3 H+ + 3 s-adenosyl-l-homocysteine + phosphatidylcholine  (mitochondrion)
   Genes: Pemt

12. choline phosphatase
   h2o + phosphatidylcholine → H+ + choline c5h14no + phosphatidate(2-)  (mitochondrion)
   Genes: Pld1

13. Acylglycerol kinase
   atp c10h12n5o13p3 + Diacylglycerol → H+ + adp c10h12n5o10p2 + phosphatidate(2-)  (mitochondrion)
   Genes: Agk

14. Beta-Galactosidase, Lysosomal
   h2o + ganglioside gm1 → d-galactose + n-acetyl-beta-d-galactosaminyl-(1->4)-[alpha-n-acetylneuraminosyl-(2->3)]-beta-d-galactosyl-beta-d-glucosyl-(1<->1)-ceramide anion  (lysosome)
   Genes: (Ctsa and Glb1 and Galns and Neu1 and Psap) or (Ctsa and Glb1 and Galns and Neu1 and Gm2a) or (Ctsa and Glb1 and Psap) or (Ctsa and Glb1 and Gm2a)

15. Hexosaminidase A, Lysosomal
   h2o + n-acetyl-beta-d-galactosaminyl-(1->4)-[alpha-n-acetylneuraminosyl-(2->3)]-beta-d-galactosyl-beta-d-glucosyl-(1<->1)-ceramide anion → n-acetyl-d-galactosamine + alpha-n-acetylneuraminosyl-(2->3)-beta-d-galactosyl-(1->4)-beta-d-glucosylceramide(1-); gm3  (lysosome)
   Genes: Hexa and (LOC100756951 or LOC100756663 or LOC100766960) and Gm2a

16. Diacylglycerol phosphate kinase
   atp c10h12n5o13p3 + Diacylglycerol → H+ + adp c10h12n5o10p2 + phosphatidate(2-)  (cytosol)
   Genes: Agk

17. phosphatidate cytidylyltransferase
   H+ + phosphatidate(2-) + ctp c9h12n3o14p3 → diphosphate + cytidine-5'-diphosphate-diacylglycerol  (cytosol)
   Genes: Cds1 or Cds2

18. phosphatidyl-CMP: glycerophosphate phosphatidyltransferase
   glycerol 3-phosphate + cytidine-5'-diphosphate-diacylglycerol → H+ + cmp c9h12n3o8p + phosphatidyl glycerol phosphate  (cytosol)
   Genes: Pgs1

19. alkyl acylglycerol phosphoethanolamine transferase
   H+ + 1-alkyl 2-acylglycerol + cdpethanolamine c11h19n4o11p2 ⇌ h2o + cmp c9h12n3o8p + 1-alkyl 2-acylglycerol 3-phosphoethanolamine  (cytosol)
   Genes: Cept1

20. phosphatidylinositol synthase (Homo sapiens)
   cytidine-5'-diphosphate-diacylglycerol + myo-inositol ⇌ H+ + 1-phosphatidyl-1d-myo-inositol(1-) + cmp c9h12n3o8p  (cytosol)
   Genes: Cdipt

21. phosphatidylinositol 4-kinase
   atp c10h12n5o13p3 + 1-phosphatidyl-1d-myo-inositol(1-) → H+ + adp c10h12n5o10p2 + 1-phosphatidyl-1d-myo-inositol 4-phosphate(3-)  (cytosol)
   Genes: Pi4kb or Pi4k2a or Pi4ka

22. phosphatidylinositol 4-phosphate 5-kinase
   atp c10h12n5o13p3 + 1-phosphatidyl-1d-myo-inositol 4-phosphate(3-) → H+ + adp c10h12n5o10p2 + phosphatidylinositol 4,5-bisphosphate  (cytosol)
   Genes: LOC100750926 or Pip5k1a or Pip5k1c

23. phospholipase A2 (phosphatidylinositol)
   h2o + 1-phosphatidyl-1d-myo-inositol(1-) → H+ + r total 2 position + lysophosphatidylinositol  (cytosol)
   Genes: Pla2g4a or Pla2g4c or Pla2g4d or Pla2g4e or Pla2g4f or Pla2g6 or Pnpla1 or Pla2g4b

24. alkyl glycerol phosphate acyltransferase
   H+ + r total 2 position + o-alkylglycerone phosphate(2-) → h2o + 1-alkyl 2-acylglycerol 3-phosphate  (cytosol)
   Genes: Agpat1

25. alkyl glycerol phosphate hydrolase
   h2o + 1-alkyl 2-acylglycerol 3-phosphate → phosphate + 1-alkyl 2-acylglycerol  (cytosol)

26. CDPethanolamine:1-Alkyl-2-Acylglycerol Ethanolaminephosphotransferase
   1-alkyl 2-acylglycerol + cdpethanolamine c11h19n4o11p2 → cmp c9h12n3o8p + 1-alkyl 2-acylglycerol 3-phosphoethanolamine  (cytosol)
   Genes: Cept1 or Selenoi

27. alkyl acylglycerol phosphocholine transferase
   cdpcholine c14h25n4o11p2 + 1-alkyl 2-acylglycerol → H+ + h2o + 1-alkyl 2-acylglycerol 3-phosphocholine + cmp c9h12n3o8p  (cytosol)
   Genes: Cept1

28. Phospholipase A2 - Alkyl Acyl Pchol
   h2o + 1-alkyl 2-acylglycerol 3-phosphocholine → H+ + 1-alkyl 2-lysoglycerol 3-phosphocholine + r total 2 position  (cytosol)
   Genes: Pla2g4a or Pla2g4c or Pla2g4d or Pla2g4e or Pla2g4f or Pla2g6 or Pnpla1 or LOC100768312 or Pla2g4b or Pla2g6

29. Acyl Coenzyme A:1-Alkyl-Sn-Glycero-3-Phosphocholine O-Acyltransferase
   rtotalcoa c + 1-alkyl 2-lysoglycerol 3-phosphocholine → CoA + 1-alkyl 2-acylglycerol 3-phosphocholine  (cytosol)
   Genes: Lpcat2 or Lpcat3 or LOC103161085 or Lpcat4

30. alkyl glycerol phosphocholine acetyl transferase
   acetyl-coa + 1-alkyl 2-lysoglycerol 3-phosphocholine → CoA + 1-alkyl 2-acteylglycerol 3-phosphocholine  (cytosol)
   Genes: LOC100768815 or Lpcat2 or LOC103161085 or Lpcat3 or Lpcat4 or Lpgat1

31. Platelet-activating factor acetylhydrolase
   h2o + 1-alkyl 2-acteylglycerol 3-phosphocholine → H+ + acetate + 1-alkyl 2-lysoglycerol 3-phosphocholine  (cytosol)
   Genes: Pafah2 or (LOC100774126 and Pafah1b3) or Pafah1b1 or LOC100774126 or Pafah1b3

32. Lysophosphatidylinositol acyltransferase
   rtotalcoa c + lysophosphatidylinositol → CoA + 1-phosphatidyl-1d-myo-inositol(1-)  (cytosol)
   Genes: Mboat7

33. Phosphatidylglycerol phosphate phosphatase (cho)
   h2o + phosphatidyl glycerol phosphate → phosphate + phosphatidylglycerol(1-)  (cytosol)
   Genes: Ptpmt1

34. phospholipase A2 (phosphatidylglycerol)
   h2o + phosphatidylglycerol(1-) → H+ + r total 2 position + 1 acyl phosphoglycerol  (cytosol)
   Genes: Pla2g2d or Pla2g10 or Pla2g2e or Pla2g2a

35. Lysophosphatidylglycerol acyltransferase
   rtotalcoa c + 1 acyl phosphoglycerol → CoA + phosphatidylglycerol(1-)  (cytosol)
   Genes: Mboat1 or Lpgat1

36. Alpha-Galactosidase, Lysosomal
   h2o + trihexosyl ceramide → d-galactose + galactosyl glucosyl ceramide  (lysosome)
   Genes: Gla and Psap

37. 1- (Sn-Glycero-3-Phospho)-1D-Myo-Inositol Glycerophosphohydrolase
   h2o + sn-glycero-3-phospho-1-inositol → H+ + glycerol 3-phosphate + myo-inositol  (cytosol)
   Genes: Gde1

38. Glycerol-3-Phosphate Dehydrogenase (NAD), EC 1.1.1.8, 1.1.1.94
   NAD+ + glycerol 3-phosphate ⇌ H+ + NADH + dihydroxyacetone phosphate  (cytosol)
   Genes: Gpd1 or Gpd1l

39. Glycerol-3-Phosphate Dehydrogenase [NAD (P)+]
   H+ + NADPH + dihydroxyacetone phosphate → NADP+ + glycerol 3-phosphate  (cytosol)
   Genes: Gpd1

40. glycerol-3-phosphate acyltransferase
   glycerol 3-phosphate + rtotalcoa c → CoA + lysophosphatidic acid  (cytosol)
   Genes: Gpam or Gpat3 or Gpat4 or Gpat2

41. alkaline phosphatase, EC 3.1.3, 3.1.3.1, 3.1.3.2
   h2o + dihydroxyacetone phosphate → phosphate + glycerone, dihydroxyacetone  (cytosol)
   Genes: LOC100751774 or Alpl or LOC100751196 or LOC113833527 or LOC100750903

42. dihydroxyacetone kinase, EC 2.7.1.29
   atp c10h12n5o13p3 + glycerone, dihydroxyacetone → H+ + adp c10h12n5o10p2 + dihydroxyacetone phosphate  (cytosol)
   Genes: Tkfc

43. Sn-Glycero-3-Phospho-1-Inositol Inositolphosphohydrolase
   h2o + sn-glycero-3-phospho-1-inositol ⇌ H+ + glycerol + 1d-myo-inositol 1-phosphate(2-)  (cytosol)
   Genes: Gdpd2

44. Ceramide phosphate Phosphatase
   h2o + ceramide 1-phosphate(2-) → phosphate + n-acylsphingosine  (cytosol)
   Genes: Plpp3 or Plpp1 or Plpp2 or Plpp5 or Plpp7

45. GapFill-R02056
   s-adenosyl-l-methionine + phosphatidylethanolamine ⇌ s-adenosyl-l-homocysteine + phosphatidyl-n-methylethanolamine  (cytosol)
   Genes: Pemt

46. RE0066, EC 2.1.1.103, 2.1.1.16, 2.1.1.71
   s-adenosyl-l-methionine + phosphatidyl-n-methylethanolamine → 2 H+ + s-adenosyl-l-homocysteine + phosphatidyl-n-dimethylethanolamine  (cytosol)

47. S-Adenosyl-L-Methionine:Phosphatidyl-N-Dimethylethanolamine N-Methyltransferase, EC 2.1.1.16, 2.1.1.71
   s-adenosyl-l-methionine + phosphatidyl-n-dimethylethanolamine → s-adenosyl-l-homocysteine + phosphatidylcholine  (cytosol)
   Genes: Pemt

48. Phospholipase A2, cytosolic
   h2o + phosphatidylcholine → H+ + lysophosphatidylcholine + r total 2 position  (cytosol)
   Genes: Pla2g6 or Pla2g3 or Pla2g4a or Pla2g12a or Pla2g5 or Pla2g2f or Pla2g4b or Pla2g4e or Pla2g4c or Pla2g4f or LOC100768312 or Pla2g2a or Pla2g2e or Pla2g4d

49. lysophospholipase
   h2o + lysophosphatidylcholine → H+ + rtotal c + sn-glycero-3-phosphocholine  (cytosol)
   Genes: Pla2g4a or Lypla1 or LOC100759021

50. Glycerophosphodiester phosphodiesterase (Glycerophosphocholine), EC 3.1.4.2, 3.1.4.46
   h2o + sn-glycero-3-phosphocholine → H+ + glycerol 3-phosphate + choline c5h14no  (cytosol)
   Genes: Gpcpd1

51. Phosphatidylserine synthase 1 cho
   l-serine + phosphatidylcholine ⇌ phosphatidylserine + choline c5h14no  (cytosol)
   Genes: Ptdss1

52. Choline kinase, EC 2.7.1.32
   atp c10h12n5o13p3 + choline c5h14no → H+ + adp c10h12n5o10p2 + choline phosphate c5h13no4p  (cytosol)
   Genes: Chkb and Chka

53. choline phosphate cytididyltransferase, EC 2.7.7.15
   H+ + ctp c9h12n3o14p3 + choline phosphate c5h13no4p → diphosphate + cdpcholine c14h25n4o11p2  (cytosol)
   Genes: Pcyt1a or Pcyt1b

54. choline phosphotransferase
   Diacylglycerol + cdpcholine c14h25n4o11p2 → H+ + phosphatidylcholine + cmp c9h12n3o8p  (cytosol)
   Genes: Cept1 or Chpt1

55. Phosphatidylserine synthase 2 cho
   l-serine + phosphatidylethanolamine ⇌ phosphatidylserine + ethanolamine  (cytosol)
   Genes: LOC100763873 or Ptdss2 or Ptdss1

56. Ethanolamine kinase, EC 2.7.1.82
   atp c10h12n5o13p3 + ethanolamine → H+ + adp c10h12n5o10p2 + ethanolamine phosphate c2h7no4p  (cytosol)
   Genes: Etnk2 or Etnk1 or (Chkb and Chka)

57. phosphoethanolamine cytidyltransferase, EC 2.7.7.14
   H+ + ctp c9h12n3o14p3 + ethanolamine phosphate c2h7no4p → diphosphate + cdpethanolamine c11h19n4o11p2  (cytosol)
   Genes: Pcyt2

58. ethanolamine phosphotransferase, EC 2.7.8.1
   Diacylglycerol + cdpethanolamine c11h19n4o11p2 → H+ + phosphatidylethanolamine + cmp c9h12n3o8p  (cytosol)
   Genes: Cept1 or Selenoi

59. Phospholipase D
   h2o + phosphatidylethanolamine → H+ + phosphatidate(2-) + ethanolamine  (cytosol)
   Genes: Pld1 or Pld3 or Pld2 or Pld4

60. S-Adenosyl-L-Methionine:Phosphatidylethanolamine N-Methyltransferase
   s-adenosyl-l-methionine + phosphatidylethanolamine → 2 H+ + s-adenosyl-l-homocysteine + pe-nme-ld-pool  (cytosol)
   Genes: Pemt

61. S-Adenosyl-L-Methionine:Phosphatidyl-N-Methylethanolamine N-Methyltransferase
   s-adenosyl-l-methionine + pe-nme-ld-pool → H+ + s-adenosyl-l-homocysteine + phosphatidyl-n-dimethylethanolamine  (cytosol)
   Genes: Pemt

62. phospholipase A2 (phosphatidylethanolamine)
   h2o + phosphatidylethanolamine → H+ + lysophosphatidylethanolamine + r total 2 position  (cytosol)
   Genes: Pla2g4d or Pla2g4f or Pla2g4b or Pla2g3 or Pla2g2f or LOC100761323 or Pla2g5 or Pla2g10 or Pla2g2d or Pla2g2e or Pla2g2a

63. Lysophospholipase
   h2o + lysophosphatidylethanolamine → H+ + r total 2 position + sn-glycerol-3-pe  (cytosol)
   Genes: Lypla2 or Pnpla6 or Pla2g15 or Pla2g4a or Pnpla7 or Pnpla8 or Plb1 or Aspg or Clcf1

64. Sn-Glycero-3-Phosphoethanolamine Glycerophosphohydrolase
   h2o + sn-glycerol-3-pe → H+ + glycerol 3-phosphate + ethanolamine  (cytosol)
   Genes: Gpcpd1

65. Lysophosphatidylethanolamine acyltransferase
   lysophosphatidylethanolamine + rtotalcoa c → CoA + phosphatidylethanolamine  (cytosol)
   Genes: Lpcat2 or Lpcat3 or LOC103161085 or Lpcat4

66. BiGGRxn49
   H+ + phosphatidylserine ⇌ co2 + phosphatidylethanolamine  (cytosol)
   Genes: Pisd

67. Sphinganine 1-phosphate aldolase
   ethanolamine phosphate c2h7no4p + hexadecanal c16h32o → sphinganine 1 phosphate c18h39no5p  (cytosol)
   Genes: Sgpl1

68. phospholipase A2 (phosphatidylserine)
   h2o + phosphatidylserine → H+ + r total 2 position + lysophosphatidylserine  (cytosol)
   Genes: Ddhd1 or Pla1a

69. Lysophosphatidylserine acyltransferase
   rtotalcoa c + lysophosphatidylserine → CoA + phosphatidylserine  (cytosol)
   Genes: Lpcat3 or Lpcat4 or Mboat1

70. Glycerophosphocholine Phosphodiesterase
   h2o + sn-glycero-3-phosphocholine → H+ + choline c5h14no + glycerol 2-phosphate  (cytosol)
   Genes: Gpcpd1

71. Lysophosphatidylcholine acyltransferase
   rtotalcoa c + lysophosphatidylcholine → CoA + phosphatidylcholine  (cytosol)
   Genes: LOC100768815 or Lpcat2 or LOC103161085 or Lpcat3 or Lpcat4

72. dilysocardiolipin acyltransferase
   H+ + rtotalcoa c + 2,2'-dilysocardiolipin → CoA + monolysocardiolipin  (cytosol)
   Genes: Lclat1

73. phospholipase A2 (monolysocardiolipin)
   h2o + monolysocardiolipin → 2 H+ + r total 2 position + 2,2'-dilysocardiolipin  (cytosol)
   Genes: Pla2g4a or Pla2g4c or Pla2g4d or Pla2g4e or Pla2g4f or Pla2g6 or Pnpla1 or Pla2g4b

Subsystem: GLYCEROPHOSPHOLIPID METABOLISM